ecoli_k12-draft (kshitijtandon/fisabio-gapseq-workshop): trehalose degradation III
Organism: an organism or community that the file does not name
4 reactions and 2 genes.

reaction | equation | compartment | EC | gene rule | PMID
trehalose 6-phosphate:phosphate b-D-glucosyltransferase | Phosphate + Trehalose 6-phosphate -> D-glucose-6-phosphate + beta-D-Glucose 1-phosphate | cytosol | 2.4.1.216 | NP_415832.1 | -
beta-D-Glucose 1-phosphate 1,6-phosphomutase | beta-D-Glucose 1-phosphate <-> beta-D-Glucose 6-phosphate | cytosol | 5.4.2.6 | NP_415833.1 | -
trehalose 6-phosphate:phosphate b-D-glucosyltransferase | Phosphate + Trehalose 6-phosphate -> beta-D-Glucose 1-phosphate + 6-O-phosphonato-alpha-D-glucopyranose | cytosol | 2.4.1.216 | NP_415832.1 | -
trehalose 6-phosphate:phosphate beta-D-glucosyltransferase | Phosphate + Trehalose 6-phosphate -> beta-D-Glucose 1-phosphate + beta-D-Glucose 6-phosphate | cytosol | 2.4.1.216 | NP_415832.1 | -

Genes: NP_415833.1, NP_415832.1